# Lipoarabinomannan (LAM) biosynthesis - Mycobacterium tuberculosis EAI5/NITR206
KEGG pathway mtue00571
Organism: Mycobacterium tuberculosis EAI5/NITR206 (Prokaryotes > Bacteria > Actinomycetota > Mycobacterium)
Projected from a reference pathway through KEGG orthologs, so not all of it need apply to this organism.
Class: Metabolism > Glycan biosynthesis and metabolism

Lipoarabinomannan (LAM), as well as structurally related lipomannan (LM) and phosphatidylinositol mannosides (PIMs), are major glycolipids found on the mycobacterial cell wall. LAM is synthesized from phosphatidylinositol (PI) and in a biochemical pathway of PI => PIMs => LM =>LAM. Structually, LAM and LM are an extension of PIMs containing an alpha1,6-linked mannan core with alpha1,2-monomannose side chains. The mannan core of LAM is in turn arabinosylated by a linear alpha1,5-linked Araf backbone, punctutated by alpha1,3-linked branching. LAM can be substituted by several capping motifs, which determine the ability of LAM to modulate the immune response through the interaction with different receptors containing C-type lectins (map04625). It has been shown that the immunomodulatory properties of LAM and related glycolipids contribute to the survival of Mycobacteriaum tuberculosis, the causative agent of tuberculosis (map05152).

## Reactions
- beta-D-Mannosylphosphodecaprenol + Triacylated phosphatidyl-myo-inositol tetramannoside => Triacylated phosphatidyl-myo-inositol pentamannoside. beta-D-Mannosylphosphodecaprenol + Triacylated phosphatidyl-myo-inositol tetramannoside <=> Decaprenol phosphate + Triacylated phosphatidyl-myo-inositol pentamannoside (R11997, EC 2.4.1.-). Catalysed by alpha-1,2-mannosyltransferase: pimE (J114_06265).
- beta-D-Mannosylphosphodecaprenol + Tetraacylated phosphatidyl-myo-inositol tetramannoside => Tetraacylated phosphatidyl-myo-inositol pentamannoside. beta-D-Mannosylphosphodecaprenol + Tetraacylated phosphatidyl-myo-inositol tetramannoside <=> Decaprenol phosphate + Tetraacylated phosphatidyl-myo-inositol pentamannoside (R11998, EC 2.4.1.-). Catalysed by alpha-1,2-mannosyltransferase: pimE.
- GDP-D-mannose + 1-Phosphatidyl-D-myo-inositol => Phosphatidyl-myo-inositol monomannoside. GDP-D-mannose + 1-Phosphatidyl-D-myo-inositol <=> GDP + Phosphatidyl-myo-inositol monomannoside (R12038, EC 2.4.1.345). Catalysed by phosphatidyl-myo-inositol alpha-mannosyltransferase: J114_13960.
- Triacylated phosphatidyl-myo-inositol monomannoside => Triacylated phosphatidyl-myo-inositol dimannoside. GDP-D-mannose + Triacylated phosphatidyl-myo-inositol monomannoside <=> GDP + Triacylated phosphatidyl-myo-inositol dimannoside (R12041, EC 2.4.1.346). Catalysed by phosphatidyl-myo-inositol dimannoside synthase: J114_11725.
- Phosphatidyl-myo-inositol monomannoside => Phosphatidyl-myo-inositol dimannoside. GDP-D-mannose + Phosphatidyl-myo-inositol monomannoside <=> GDP + Phosphatidyl-myo-inositol dimannoside (R12040, EC 2.4.1.346). Catalysed by phosphatidyl-myo-inositol dimannoside synthase: J114_11725.

## Other genes on the map
- J114_08735: transmembrane protein [K14340; EC 2.4.1.-]
- J114_11645: Integral membrane alpha(1->6)mannosyltransferase [K14337; EC 2.4.1.-]
- J114_07830: integral membrane protein [K14339; EC 2.4.1.-]
- J114_11680: hypothetical protein [K13671; EC 2.4.1.-]
- J114_20255: arabinosyltransferase C [K11387; EC 2.4.2.-]
- J114_20325: hypothetical protein [K13687; EC 2.4.2.-]
- J114_14270: integral membrane protein [K16647; EC 2.4.2.47]
- J114_01290: hypothetical protein [K16648; EC 2.4.2.-]
- J114_02900: integral membrane protein [K23176]

## Compounds on the reference map, across all species
1-Phosphatidyl-D-myo-inositol; beta-D-Mannosylphosphodecaprenol; GDP-D-mannose; Phosphatidyl-myo-inositol monomannoside; Lipomannan; Phosphatidyl-myo-inositol dimannoside; Triacylated phosphatidyl-myo-inositol trimannoside; Triacylated phosphatidyl-myo-inositol tetramannoside; Triacylated phosphatidyl-myo-inositol pentamannoside; Triacylated phosphatidyl-myo-inositol hexamannoside; Triacylated phosphatidyl-myo-inositol monomannoside; Triacylated phosphatidyl-myo-inositol dimannoside; Tetraacylated phosphatidyl-myo-inositol dimannoside; Tetraacylated phosphatidyl-myo-inositol trimannoside; Tetraacylated phosphatidyl-myo-inositol tetramannoside; Tetraacylated phosphatidyl-myo-inositol hexamannoside; Tetraacylated phosphatidyl-myo-inositol pentamannoside; Lipoarabinomannan; Mannose-capped lipoarabinomannan; Phospho-myo-inositol-capped LAM; (Araf)17 (Man)10 (acyl)2 (Ino-P)1

## Related pathways
- Glycerophospholipid metabolism; Tuberculosis
